Pichia pastoris genome-scale metabolic model (pkocabas80/iPichia2): Nucleotide Metabolism
Organism: Komagataella pastoris
158 reactions and 67 genes.

1. nucleoside-diphosphate kinase (ATP:dIDP), EC 2.7.4.6
   atp + didp <=> adp + ditp  (cytosol)
   Genes: COBRAProtein475 [PAS_chr2-2_0059]

2. CMP nucleosidase, EC 3.2.2.10
   h2o + cmp => alpha-d-ribose 5-phosphate + cytosine  (cytosol)

3. Cytosine deaminase, EC 3.5.4.1
   h2o + h+ + cytosine => ammonium + uracil  (cytosol)
   Genes: COBRAProtein295 [PAS_chr2-1_0047]

4. pyrimidine-nucleoside phosphorylase (uracil), EC 2.4.2.2
   phosphate + uridine <=> uracil + alpha-d-ribose 1-phosphate  (cytosol)

5. purine-nucleoside phosphorylase (Xanthosine), EC 2.4.2.1
   phosphate + xanthosine <=> alpha-d-ribose 1-phosphate + xanthine  (cytosol)
   Genes: COBRAProtein46 [PAS_chr1-1_0132]

6. purine-nucleoside phosphorylase (Adenosine), EC 2.4.2.1
   phosphate + adenosine <=> adenine + alpha-d-ribose 1-phosphate  (cytosol)
   Genes: COBRAProtein46 [PAS_chr1-1_0132]

7. adenine phosphoribosyltransferase, EC 2.4.2.7
   adenine + 5-phospho-alpha-d-ribose 1-diphosphate => diphosphate + amp  (cytosol)
   Genes: COBRAProtein821 [PAS_chr3_1138]

8. purine-nucleoside phosphorylase (Deoxyadenosine), EC 2.4.2.1
   phosphate + deoxyadenosine <=> adenine + 2-deoxy-d-ribose 1-phosphate  (cytosol)
   Genes: COBRAProtein46 [PAS_chr1-1_0132]

9. thymidine phosphorylase, EC 2.4.2.4
   phosphate + thymidine <=> 2-deoxy-d-ribose 1-phosphate + thymine  (cytosol)
   Genes: COBRAProtein46 [PAS_chr1-1_0132]

10. deoxyuridine phosphorylase, EC 2.4.2.1
   phosphate + deoxyuridine <=> uracil + 2-deoxy-d-ribose 1-phosphate  (cytosol)
   Genes: COBRAProtein46 [PAS_chr1-1_0132]

11. purine-nucleoside phosphorylase (Deoxyguanosine), EC 2.4.2.1
   phosphate + deoxyguanosine <=> guanine + 2-deoxy-d-ribose 1-phosphate  (cytosol)
   Genes: COBRAProtein46 [PAS_chr1-1_0132]

12. purine-nucleoside phosphorylase (Deoxyinosine), EC 2.4.2.1
   phosphate + deoxyinosine <=> hypoxanthine + 2-deoxy-d-ribose 1-phosphate  (cytosol)
   Genes: COBRAProtein46 [PAS_chr1-1_0132]

13. hypoxanthine dehydrogenase, EC 1.17.1.4
   h2o + nad+ + hypoxanthine => h+ + nadh + xanthine  (cytosol)
   Genes: COBRAProtein490 [PAS_chr2-2_0112]

14. xanthine phosphoribosyltransferase, EC 2.4.2.22
   5-phospho-alpha-d-ribose 1-diphosphate + xanthine => diphosphate + xanthosine 5'-phosphate  (cytosol)
   Genes: COBRAProtein419 [PAS_chr2-1_0681]

15. 5'-nucleotidase (XMP), EC 3.1.3.5
   h2o + xanthosine 5'-phosphate => phosphate + xanthosine  (cytosol)

16. GMP synthase, EC 6.3.5.2
   h2o + l-glutamine + atp + xanthosine 5'-phosphate => diphosphate + 2 h+ + l-glutamate + amp + gmp  (cytosol)
   Genes: COBRAProtein141 [PAS_chr1-3_0191]

17. guanylate kinase (GMP:dATP), EC 2.7.4.8
   gmp + datp <=> gdp + dadp  (cytosol)
   Genes: COBRAProtein513 [PAS_chr2-2_0219]

18. deoxyadenylate kinase, EC 2.7.4.3
   atp + damp <=> adp + dadp  (cytosol)
   Genes: COBRAProtein624 [PAS_chr3_0257]

19. nucleoside-diphosphate kinase (ATP:dADP), EC 2.7.4.6
   atp + dadp <=> adp + datp  (cytosol)
   Genes: COBRAProtein475 [PAS_chr2-2_0059]

20. 5'-nucleotidase (GMP), EC 3.1.3.5
   h2o + gmp => phosphate + guanosine  (cytosol)

21. guanosine kinase, EC 2.7.1.73
   atp + guanosine => h+ + adp + gmp  (cytosol)

22. guanylate kinase (GMP:ATP), EC 2.7.4.8
   atp + gmp <=> adp + gdp  (cytosol)
   Genes: COBRAProtein513 [PAS_chr2-2_0219]

23. purine-nucleoside phosphorylase (Guanosine), EC 2.4.2.1
   phosphate + guanosine <=> alpha-d-ribose 1-phosphate + guanine  (cytosol)
   Genes: COBRAProtein46 [PAS_chr1-1_0132]

24. guanine deaminase, EC 3.5.4.3
   h2o + h+ + guanine => ammonium + xanthine  (cytosol)
   Genes: COBRAProtein260 [PAS_chr1-4_0524]

25. xanthine dehydrogenase, EC 1.17.1.4
   h2o + nad+ + xanthine => h+ + nadh + urate  (cytosol)
   Genes: COBRAProtein490 [PAS_chr2-2_0112]

26. Urate:oxygen oxidoreductase, EC 1.7.3.3
   h2o + oxygen + urate => h2o2 + 5-hydroxyisourate  (cytosol)
   Genes: COBRAProtein526 [PAS_chr2-2_0279]

27. 5-hydroxyisourate amidohydrolase, EC 3.5.2.17
   h2o + 5-hydroxyisourate => 5-hydroxy-2-oxo-4-ureido-2,5-dihydro-1h-imidazole-5-carboxylate  (cytosol)
   Genes: COBRAProtein224 [PAS_chr1-4_0329]

28. Spontaneous
   h+ + 5-hydroxy-2-oxo-4-ureido-2,5-dihydro-1h-imidazole-5-carboxylate <=> co2 + (r)(-)-allantoin  (cytosol)

29. S)(+)-Allantoin racemase, EC 5.1.99.3
   allantoin <=> (r)(-)-allantoin  (cytosol)

30. guanine phosphoribosyltransferase, EC 2.4.2.7
   5-phospho-alpha-d-ribose 1-diphosphate + guanine => diphosphate + gmp  (cytosol)
   Genes: COBRAProtein766 [PAS_chr3_0887]

31. purine-nucleoside phosphorylase (Inosine), EC 2.4.2.1
   phosphate + inosine <=> alpha-d-ribose 1-phosphate + hypoxanthine  (cytosol)
   Genes: COBRAProtein46 [PAS_chr1-1_0132]

32. Hypoxanthine:oxygen oxidoreductase, EC 1.17.3.2
   h2o + oxygen + hypoxanthine => h2o2 + xanthine  (cytosol)
   Genes: COBRAProtein490 [PAS_chr2-2_0112]

33. hypoxanthine phosphoribosyltransferase (Hypoxanthine), EC 2.4.2.8
   5-phospho-alpha-d-ribose 1-diphosphate + hypoxanthine => diphosphate + imp  (cytosol)
   Genes: COBRAProtein419 [PAS_chr2-1_0681] or COBRAProtein766 [PAS_chr3_0887]

34. 5'-nucleotidase (IMP), EC 3.1.3.5
   h2o + imp => phosphate + inosine  (cytosol)

35. insosine kinase, EC 2.7.1.73
   atp + inosine => h+ + adp + imp  (cytosol)

36. adenylosuccinate synthase, EC 6.3.4.4
   imp + gtp + l-aspartate => 2 h+ + phosphate + gdp + n6-(1,2-dicarboxyethyl)-amp  (cytosol)
   Genes: COBRAProtein953 [PAS_chr4_0613]

37. adenylsuccinate lyase, EC 4.3.2.2
   n6-(1,2-dicarboxyethyl)-amp <=> amp + fumarate  (cytosol)
   Genes: COBRAProtein541 [PAS_chr2-2_0329]

38. Fumarate dependent DHORD, EC 1.3.98.1
   fumarate + (s)-dihydroorotate => succinate + orotate  (cytosol)
   Genes: COBRAProtein466 [PAS_chr2-2_0021]

39. orotate phosphoribosyltransferase, EC 2.4.2.10
   diphosphate + orotidine 5'-phosphate <=> 5-phospho-alpha-d-ribose 1-diphosphate + orotate  (cytosol)
   Genes: COBRAProtein827 [PAS_chr3_1197]

40. glutamine phosphoribosyldiphosphate amidotransferase, EC 2.4.2.14
   h2o + l-glutamine + 5-phospho-alpha-d-ribose 1-diphosphate => diphosphate + l-glutamate + 5-phospho-beta-d-ribosylamine  (cytosol)
   Genes: COBRAProtein105 [PAS_chr1-1_0430]

41. phosphoribosylglycinamide synthase, EC 6.3.4.13
   atp + glycine + 5-phospho-beta-d-ribosylamine <=> h+ + phosphate + adp + n1-(5-phospho-d-ribosyl)glycinamide  (cytosol)
   Genes: COBRAProtein741 [PAS_chr3_0770]

42. phosphoribosylglycinamide formyltransferase, irreversible, EC 2.1.2.2
   10-formyltetrahydrofolate + n1-(5-phospho-d-ribosyl)glycinamide => h+ + tetrahydrofolate + n2-formyl-n1-(5-phospho-d-ribosyl)glycinamide  (cytosol)
   Genes: COBRAProtein314 [PAS_chr2-1_0121]

43. phosphoribosylformylglycinamidine synthase, EC 6.3.5.3
   h2o + l-glutamine + atp + n2-formyl-n1-(5-phospho-d-ribosyl)glycinamide => h+ + phosphate + l-glutamate + adp + 2-(formamido)-n1-(5-phospho-d-ribosyl)acetamidine  (cytosol)
   Genes: COBRAProtein264 [PAS_chr1-4_0551]

44. phosphoribosylaminoimidazole synthase, EC 6.3.3.1
   atp + 2-(formamido)-n1-(5-phospho-d-ribosyl)acetamidine => phosphate + adp + 5-amino-1-(5-phospho-d-ribosyl)imidazole  (cytosol)
   Genes: COBRAProtein314 [PAS_chr2-1_0121] or COBRAProtein741 [PAS_chr3_0770]

45. phosphoribosylaminoimidazole carboxylase, EC 4.1.1.21
   co2 + 5-amino-1-(5-phospho-d-ribosyl)imidazole <=> h+ + 5-amino-1-(5-phospho-d-ribosyl)imidazole-4-carboxylate  (cytosol)
   Genes: COBRAProtein590 [PAS_chr3_0085]

46. phosphoribosylaminoimidazolesuccinocarboxamide synthase, EC 6.3.2.6
   atp + l-aspartate + 5-amino-1-(5-phospho-d-ribosyl)imidazole-4-carboxylate <=> 2 h+ + phosphate + adp + (s)-2-[5-amino-1-(5-phospho-d-ribosyl)imidazole-4-carboxamido]succinate  (cytosol)
   Genes: COBRAProtein246 [PAS_chr1-4_0450]

47. adenylosuccinate lyase, EC 4.3.2.2
   (s)-2-[5-amino-1-(5-phospho-d-ribosyl)imidazole-4-carboxamido]succinate <=> fumarate + 5-amino-1-(5-phospho-d-ribosyl)imidazole-4-carboxamide  (cytosol)
   Genes: COBRAProtein541 [PAS_chr2-2_0329]

48. phosphoribosylaminoimidazolecarboxamide formyltransferase, EC 2.1.2.3
   10-formyltetrahydrofolate + 5-amino-1-(5-phospho-d-ribosyl)imidazole-4-carboxamide <=> tetrahydrofolate + 5-formamido-1-(5-phospho-d-ribosyl)imidazole-4-carboxamide  (cytosol)
   Genes: COBRAProtein413 [PAS_chr2-1_0660]

49. IMP cyclohydrolase, EC 2.1.2.3
   h2o + imp <=> 5-formamido-1-(5-phospho-d-ribosyl)imidazole-4-carboxamide  (cytosol)
   Genes: COBRAProtein413 [PAS_chr2-1_0660]

50. uracil phosphoribosyltransferase, EC 2.4.2.9
   5-phospho-alpha-d-ribose 1-diphosphate + uracil => diphosphate + ump  (cytosol)
   Genes: COBRAProtein67 [PAS_chr1-1_0262]

51. 5'-nucleotidase (UMP), EC 3.1.3.5
   h2o + ump => phosphate + uridine  (cytosol)
   Genes: COBRAProtein134 [PAS_chr1-3_0130]

52. uridine kinase (ATP:Uridine), EC 2.7.1.48
   atp + uridine => h+ + adp + ump  (cytosol)
   Genes: COBRAProtein442 [PAS_chr2-1_0770]

53. UMP kinase, EC 2.7.4.4, 2.7.4.14, 2.7.4.22
   atp + ump <=> adp + udp  (cytosol)
   Genes: COBRAProtein394 [PAS_chr2-1_0543]

54. uridine kinase (GTP:Uridine), EC 2.7.1.48
   gtp + uridine => h+ + ump + gdp  (cytosol)
   Genes: COBRAProtein442 [PAS_chr2-1_0770]

55. IMP dehydrogenase, EC 1.1.1.205
   h2o + nad+ + imp => h+ + nadh + xanthosine 5'-phosphate  (cytosol)

56. yUMP synthetase, EC 4.2.1.70
   alpha-d-ribose 5-phosphate + uracil <=> h2o + pseudouridine 5'-phosphate  (cytosol)
   Genes: COBRAProtein200 [PAS_chr1-4_0212] or COBRAProtein161 [PAS_chr1-3_0271] or COBRAProtein301 [PAS_chr2-1_0067]

57. 5'-nucleotidase (dCMP), EC 3.1.3.5
   h2o + dcmp => phosphate + deoxycytidine  (cytosol)

58. deoxycytidine deaminase, EC 3.5.4.14
   h2o + h+ + deoxycytidine => ammonium + deoxyuridine  (cytosol)
   Genes: COBRAProtein727 [PAS_chr3_0726]

59. deoxyuridine kinase (ATP:Deoxyuridine), EC 2.7.1.145, 2.7.1.21
   atp + deoxyuridine => h+ + adp + dump  (cytosol)

60. 5'-nucleotidase (dUMP), EC 3.1.3.5
   h2o + dump => phosphate + deoxyuridine  (cytosol)

61. dCMP deaminase, EC 3.5.4.12
   h2o + h+ + dcmp <=> ammonium + dump  (cytosol)
   Genes: COBRAProtein49 [PAS_chr1-1_0163]

62. thymidylate synthase, EC 2.1.1.45
   5,10-methylenetetrahydrofolate + dump => 7,8-dihydrofolate + dtmp  (cytosol)
   Genes: COBRAProtein793 [PAS_chr3_0996]

63. 5'-nucleotidase (dTMP), EC 3.1.3.5
   h2o + dtmp => phosphate + thymidine  (cytosol)

64. thymidine kinase (ATP:thymidine), EC 2.7.1.21
   atp + thymidine => h+ + adp + dtmp  (cytosol)

65. dTMP kinase, EC 2.7.4.9, 2.7.4.12
   atp + dtmp <=> adp + dtdp  (cytosol)
   Genes: COBRAProtein625 [PAS_chr3_0262]

66. nucleoside-diphosphatase (dTDP), EC 3.6.1.5
   h2o + dtdp => h+ + phosphate + dtmp  (cytosol)
   Genes: COBRAProtein32 [PAS_chr1-1_0063]

67. nucleoside-diphosphate kinase (ATP:dTDP), EC 2.7.4.6
   atp + dtdp <=> adp + dttp  (cytosol)
   Genes: COBRAProtein475 [PAS_chr2-2_0059]

68. nucleoside-triphosphatase (dTTP), EC 3.6.1.5
   h2o + dttp => h+ + phosphate + dtdp  (cytosol)
   Genes: COBRAProtein32 [PAS_chr1-1_0063]

69. uridylate kinase (dUMP), EC 2.7.4.4, 2.7.4.9
   atp + dump <=> adp + dudp  (cytosol)
   Genes: COBRAProtein625 [PAS_chr3_0262] or COBRAProtein394 [PAS_chr2-1_0543]

70. nucleoside-diphosphate kinase (ATP:dUDP), EC 2.7.4.6
   atp + dudp <=> adp + dutp  (cytosol)
   Genes: COBRAProtein475 [PAS_chr2-2_0059]

71. dUTP diphosphatase, EC 3.6.1.19, 3.6.1.23
   h2o + dutp => diphosphate + h+ + dump  (cytosol)
   Genes: COBRAProtein832 [PAS_chr3_1255] or COBRAProtein384 [PAS_chr2-1_0478]

72. 5'-nucleotidase (AMP), EC 3.1.3.5
   h2o + amp => phosphate + adenosine  (cytosol)

73. adenosine kinase, EC 2.7.1.20
   atp + adenosine => h+ + adp + amp  (cytosol)
   Genes: COBRAProtein502 [PAS_chr2-2_0162]

74. Cyclic phosphodiesterase
   h2o + 2',3'-cyclic amp => h+ + amp 2'-phosphate  (cytosol)

75. 3',5'-cyclic-nucleotide phosphodiesterase, EC 3.1.4.17
   h2o + 3',5'-cyclic damp => h+ + damp  (cytosol)
   Genes: COBRAProtein2 [PAS_FragB_0008]

76. 5'-nucleotidase (dAMP), EC 3.1.3.5
   h2o + damp => phosphate + deoxyadenosine  (cytosol)

77. Deoxyadenosine deaminase, EC 3.5.4.4
   h2o + h+ + deoxyadenosine => ammonium + deoxyinosine  (cytosol)

78. Exo-1,3-beta-glucan glucohydrase, EC 3.2.1.58
   h2o + 1,3-beta-d-glucan => d-glucose  (extracellular space)
   Genes: COBRAProtein379 [PAS_chr2-1_0454] or COBRAProtein967 [PAS_chr4_0692]

79. adenylate kinase, EC 2.7.4.3
   atp + amp <=> 2 adp  (cytosol)
   Genes: COBRAProtein624 [PAS_chr3_0257]

80. adentylate kinase (GTP), EC 2.7.4.10, 2.7.4.4
   amp + gtp <=> adp + gdp  (cytosol)
   Genes: COBRAProtein624 [PAS_chr3_0257]

81. adentylate kinase (GTP), EC 2.7.4.10, 2.7.4.4
   amp + gtp <=> adp + gdp  (mitochondria)
   Genes: COBRAProtein311 [PAS_chr2-1_0111]

82. adentylate kinase (ITP), mitochondrial, EC 2.7.4.3
   amp + itp <=> adp + idp  (mitochondria)
   Genes: COBRAProtein311 [PAS_chr2-1_0111]

83. AMP nucleosidase, EC 3.2.2.4
   h2o + amp => adenine + alpha-d-ribose 5-phosphate  (cytosol)
   Genes: COBRAProtein16 [PAS_c121_0009]

84. ATP adenylyltransferase, EC 2.7.7.53
   h+ + adp + gtp => phosphate + p1-(5'-adenosyl),p4-(5'-guanosyl) tetraphosphate  (cytosol)
   Genes: COBRAProtein81 [PAS_chr1-1_0323]

85. ATP adenylyltransferase, EC 2.7.7.53
   h+ + gdp + gtp => phosphate + p1,p4-bis(5'-guanosyl) tetraphosphate  (cytosol)
   Genes: COBRAProtein81 [PAS_chr1-1_0323]

86. ATP diphosphohydrolase, EC 3.6.1.5
   2 h2o + atp => 2 h+ + 2 phosphate + amp  (cytosol)
   Genes: COBRAProtein32 [PAS_chr1-1_0063]

87. nucleoside-diphosphatase (ADP), EC 3.6.4.9
   h2o + adp => h+ + phosphate + amp  (cytosol)
   Genes: COBRAProtein32 [PAS_chr1-1_0063]

88. nucleoside-diphosphatase (GDP), Golgi, EC 3.6.1.6
   h2o + gdp => phosphate + h+ + gmp  (Golgi Apparatus)
   Genes: COBRAProtein837 [PAS_chr4_0021]

89. 3',5'-cyclic-nucleotide phosphodiesterase, EC 3.1.4.17
   h2o + 3',5'-cyclic imp => h+ + imp  (cytosol)
   Genes: COBRAProtein2 [PAS_FragB_0008]

90. 3',5'-cyclic-nucleotide phosphodiesterase, EC 3.1.4.17
   h2o + 3',5'-cyclic cmp => h+ + cmp  (cytosol)
   Genes: COBRAProtein2 [PAS_FragB_0008]

91. ribonucleoside-diphosphate reductase, nuclear, EC 1.17.4.1
   adp + reduced thioredoxin => h2o + dadp + oxidized thioredoxin  (nucleus)
   Genes: COBRAProtein889 [PAS_chr4_0284] or (COBRAProtein865 [PAS_chr4_0197] and COBRAProtein72 [PAS_chr1-1_0282])

92. ribonucleoside-diphosphate reductase (GDP), nuclear, EC 1.17.4.1
   reduced thioredoxin + gdp => h2o + oxidized thioredoxin + dgdp  (nucleus)
   Genes: COBRAProtein889 [PAS_chr4_0284] or (COBRAProtein865 [PAS_chr4_0197] and COBRAProtein72 [PAS_chr1-1_0282])

93. ribonucleoside-diphosphate reductase (CDP), nuclear, EC 1.17.4.1
   reduced thioredoxin + cdp => h2o + oxidized thioredoxin + dcdp  (nucleus)
   Genes: COBRAProtein889 [PAS_chr4_0284] or (COBRAProtein865 [PAS_chr4_0197] and COBRAProtein72 [PAS_chr1-1_0282])

94. ribonucleoside-diphosphate reductase (UDP), nuclear, EC 1.17.4.1
   udp + reduced thioredoxin => h2o + oxidized thioredoxin + dudp  (nucleus)
   Genes: COBRAProtein889 [PAS_chr4_0284] or (COBRAProtein865 [PAS_chr4_0197] and COBRAProtein72 [PAS_chr1-1_0282])

95. uridylate kinase (dUMP), nuclear, EC 2.7.4.13, 2.7.4.4, 2.7.4.9
   atp + dump <=> adp + dudp  (nucleus)
   Genes: COBRAProtein394 [PAS_chr2-1_0543]

96. thioredoxin reductase (NADPH), EC 1.8.1.9
   h+ + nadph + oxidized thioredoxin => nadp + reduced thioredoxin  (mitochondria)
   Genes: COBRAProtein567 [PAS_chr2-2_0480] or COBRAProtein889 [PAS_chr4_0284]

97. UMP kinase, nuclear, EC 2.7.4.14, 2.7.4.22, 2.7.4.4
   atp + ump <=> adp + udp  (nucleus)
   Genes: COBRAProtein394 [PAS_chr2-1_0543]

98. nucleoside-diphosphatase (UDP), EC 3.1.3.2, 3.6.1.5, 3.6.1.6
   h2o + udp => h+ + phosphate + ump  (cytosol)
   Genes: COBRAProtein32 [PAS_chr1-1_0063]

99. dihydoorotic acid (ubiquinone-6), irreversible, EC 1.3.3.1
   ubiquinone-6 [mitochondria] + (s)-dihydroorotate [cytosol] => ubiquinol-6 [mitochondria] + orotate [cytosol]
   Genes: COBRAProtein466 [PAS_chr2-2_0021]

100. dihydoorotic acid dehydrogenase (irreversible), EC 1.3.99.11
   oxygen + (s)-dihydroorotate => h2o2 + orotate  (cytosol)
   Genes: COBRAProtein466 [PAS_chr2-2_0021]

101. ADPribose diphosphatase, EC 3.6.1.13
   h2o + adp-ribose => 2 h+ + amp + alpha-d-ribose 5-phosphate  (cytosol)
   Genes: COBRAProtein438 [PAS_chr2-1_0760]

102. 3',5'-bisphosphate nucleotidase (paps), EC 3.1.3.7
   h2o + 3'-phosphoadenylyl sulfate => phosphate + adenosine 5'-phosphosulfate  (cytosol)
   Genes: COBRAProtein396 [PAS_chr2-1_0547]

103. guanylate cyclase, EC 4.6.1.1
   gtp => diphosphate + 3',5'-cyclic gmp  (cytosol)
   Genes: COBRAProtein911 [PAS_chr4_0356]

104. 3',5'-cyclic-nucleotide phosphodiesterase, EC 3.1.4.17
   h2o + 3',5'-cyclic gmp => h+ + gmp  (cytosol)
   Genes: COBRAProtein2 [PAS_FragB_0008]

105. nucleoside-triphosphatase (GTP), EC 3.6.1.5
   h2o + gtp => phosphate + gdp + h+  (vacuole)
   Genes: COBRAProtein280 [PAS_chr1-4_0644] or COBRAProtein870 [PAS_chr4_0219]

106. UDPglucose pyrophosphohydrolase, EC 3.6.1.8
   h2o + udp-glucose => 2 h+ + ump + alpha-d-glucose 1-phosphate  (cytosol)

107. 3'-phosphoadenylyl-sulfate sulfohydrolase;, EC 3.6.1.9
   h2o + 3'-phosphoadenylyl sulfate => 2 h+ + adenosine 3',5'-bisphosphate + sulfate  (cytosol)

108. dihydoorotic acid dehydrogenase, EC 1.3.3.1
   oxygen + (s)-dihydroorotate <=> h2o2 + orotate  (mitochondria)
   Genes: COBRAProtein466 [PAS_chr2-2_0021]

109. nucleoside-triphosphatase (GTP), EC 3.6.5.3
   h2o + gtp => h+ + phosphate + gdp  (cytosol)
   Genes: COBRAProtein165 [PAS_chr1-4_0015]

110. Endo-1,3-beta-glucan glucohydrase, EC 3.2.1.58
   h2o + 1,3-beta-d-glucan => d-glucose  (cytosol)
   Genes: COBRAProtein179 [PAS_chr1-4_0082] or COBRAProtein379 [PAS_chr2-1_0454] or COBRAProtein967 [PAS_chr4_0692] or COBRAProtein240 [PAS_chr1-4_0426]

111. adenylate kinase, mitochondrial, EC 2.7.4.3
   atp + amp <=> 2 adp  (mitochondria)
   Genes: COBRAProtein311 [PAS_chr2-1_0111]

112. adenylate cyclase, EC 4.6.1.1
   atp => diphosphate + camp  (cytosol)
   Genes: COBRAProtein267 [PAS_chr1-4_0566] or COBRAProtein911 [PAS_chr4_0356]

113. 3',5'-cyclic-nucleotide phosphodiesterase, EC 3.1.4.17, 3.1.4.53
   h2o + camp => h+ + amp  (cytosol)
   Genes: COBRAProtein2 [PAS_FragB_0008] or COBRAProtein267 [PAS_chr1-4_0566]

114. Adenosine monophosphate deaminase, EC 3.5.4.6
   h2o + h+ + amp => ammonium + imp  (cytosol)
   Genes: COBRAProtein16 [PAS_c121_0009]

115. aspartate carbamoyltransferase, EC 2.1.3.2
   l-aspartate + carbamoyl phosphate => h+ + phosphate + n-carbamoyl-l-aspartate  (cytosol)
   Genes: COBRAProtein497 [PAS_chr2-2_0142]

116. dihydroorotase, EC 3.5.2.3
   h2o + (s)-dihydroorotate <=> h+ + n-carbamoyl-l-aspartate  (cytosol)
   Genes: COBRAProtein497 [PAS_chr2-2_0142] or COBRAProtein403 [PAS_chr2-1_0593]

117. ATP adenylyltransferase, EC 2.7.7.53
   h+ + atp + adp => phosphate + p1,p4-bis(5'-adenosyl) tetraphosphate  (cytosol)
   Genes: COBRAProtein81 [PAS_chr1-1_0323]

118. Ap4A hydrolase, reversible, EC 3.6.1.41
   h2o + p1,p4-bis(5'-adenosyl) tetraphosphate <=> 2 h+ + 2 adp  (cytosol)
   Genes: COBRAProtein319 [PAS_chr2-1_0146]

119. cytidylate kinase (CMP), EC 2.7.4.14
   atp + cmp <=> adp + cdp  (cytosol)
   Genes: COBRAProtein394 [PAS_chr2-1_0543]

120. nucleoside-diphosphatase (CDP), EC 3.6.4.9
   h2o + cdp => h+ + phosphate + cmp  (cytosol)
   Genes: COBRAProtein32 [PAS_chr1-1_0063]

121. nucleoside-diphosphate kinase (ATP:CDP), EC 2.7.4.6
   atp + cdp <=> adp + ctp  (cytosol)
   Genes: COBRAProtein475 [PAS_chr2-2_0059]

122. nucleoside-triphosphatase (CTP), EC 3.6.4.9
   h2o + ctp => h+ + phosphate + cdp  (cytosol)
   Genes: COBRAProtein32 [PAS_chr1-1_0063]

123. ribonucleoside-diphosphate reductase (CDP), EC 1.17.4.1
   cdp + reduced thioredoxin => h2o + dcdp + oxidized thioredoxin  (cytosol)
   Genes: COBRAProtein889 [PAS_chr4_0284] or (COBRAProtein72 [PAS_chr1-1_0282] and COBRAProtein865 [PAS_chr4_0197])

124. cytidylate kinase (dCMP), EC 2.7.4.14
   atp + dcmp <=> adp + dcdp  (cytosol)
   Genes: COBRAProtein394 [PAS_chr2-1_0543]

125. nucleoside-diphosphate kinase (ATP:dCDP), EC 2.7.4.6
   atp + dcdp <=> adp + dctp  (cytosol)
   Genes: COBRAProtein475 [PAS_chr2-2_0059]

126. dCTP deaminase, EC 3.5.4.13
   h2o + h+ + dctp => ammonium + dutp  (cytosol)
   Genes: COBRAProtein49 [PAS_chr1-1_0163]

127. thioredoxin reductase (NADPH), EC 1.8.1.9
   h+ + nadph + oxidized thioredoxin => nadp + reduced thioredoxin  (cytosol)
   Genes: COBRAProtein567 [PAS_chr2-2_0480] or COBRAProtein889 [PAS_chr4_0284]

128. ribonucleoside-triphosphate reductase (ATP), EC 1.17.4.2
   atp + reduced thioredoxin => h2o + datp + oxidized thioredoxin  (cytosol)
   Genes: COBRAProtein889 [PAS_chr4_0284]

129. ribonucleoside-triphosphate reductase (GTP), EC 1.17.4.2
   gtp + reduced thioredoxin => h2o + dgtp + oxidized thioredoxin  (cytosol)
   Genes: COBRAProtein889 [PAS_chr4_0284]

130. nucleoside-triphosphatase (dGTP), EC 3.6.1.15
   h2o + dgtp => h+ + phosphate + dgdp  (cytosol)
   Genes: COBRAProtein32 [PAS_chr1-1_0063]

131. nucleoside-diphosphatase (dGDP), EC 3.6.1.6
   h2o + dgdp => h+ + phosphate + dgmp  (cytosol)

132. 5'-nucleotidase (dGMP), EC 3.1.3.5
   h2o + dgmp => phosphate + deoxyguanosine  (cytosol)

133. deoxyguanylate kinase (dGMP:ATP), EC 2.7.4.8
   atp + dgmp <=> adp + dgdp  (cytosol)
   Genes: COBRAProtein513 [PAS_chr2-2_0219]

134. nucleoside-diphosphate kinase (ATP:dGDP), EC 2.7.4.6
   atp + dgdp <=> adp + dgtp  (cytosol)
   Genes: COBRAProtein475 [PAS_chr2-2_0059] or COBRAProtein441 [PAS_chr2-1_0769]

135. Nucleoside triphosphate pyrophosphorylase (dgtp), EC 3.6.1.19
   h2o + dgtp => diphosphate + h+ + dgmp  (cytosol)
   Genes: COBRAProtein832 [PAS_chr3_1255]

136. ribonucleoside-triphosphate reductase (CTP), EC 1.17.4.2
   ctp + reduced thioredoxin => h2o + oxidized thioredoxin + dctp  (cytosol)
   Genes: COBRAProtein889 [PAS_chr4_0284]

137. ribonucleoside-triphosphate reductase (UTP), EC 1.17.4.2
   utp + reduced thioredoxin => h2o + oxidized thioredoxin + dutp  (cytosol)
   Genes: COBRAProtein889 [PAS_chr4_0284]

138. ribonucleoside-diphosphate reductase (ADP), EC 1.17.4.1
   adp + reduced thioredoxin => h2o + dadp + oxidized thioredoxin  (cytosol)
   Genes: (COBRAProtein72 [PAS_chr1-1_0282] and COBRAProtein865 [PAS_chr4_0197]) or COBRAProtein332 [PAS_chr2-1_0209] or COBRAProtein72 [PAS_chr1-1_0282]

139. ribonucleoside-diphosphate reductase (GDP), EC 1.17.4.1
   gdp + reduced thioredoxin => h2o + dgdp + oxidized thioredoxin  (cytosol)
   Genes: (COBRAProtein72 [PAS_chr1-1_0282] and COBRAProtein865 [PAS_chr4_0197]) or COBRAProtein332 [PAS_chr2-1_0209] or COBRAProtein72 [PAS_chr1-1_0282]

140. ribonucleoside-diphosphate reductase (UDP), EC 1.17.4.1
   udp + reduced thioredoxin => h2o + oxidized thioredoxin + dudp  (cytosol)
   Genes: COBRAProtein889 [PAS_chr4_0284] or (COBRAProtein72 [PAS_chr1-1_0282] and COBRAProtein865 [PAS_chr4_0197])

141. GTP diphosphohydrolase, EC 3.6.1.19
   2 h2o + gtp => 2 h+ + 2 phosphate + gmp  (cytosol)
   Genes: COBRAProtein32 [PAS_chr1-1_0063] or COBRAProtein832 [PAS_chr3_1255]

142. nucleoside-diphosphatase (GDP), EC 3.6.1.5, 3.6.1.6, 3.6.1.42
   h2o + gdp => h+ + phosphate + gmp  (cytosol)
   Genes: COBRAProtein32 [PAS_chr1-1_0063] or COBRAProtein465 [PAS_chr2-2_0017]

143. nucleoside-diphosphate kinase (ATP:GDP), EC 2.7.4.6
   atp + gdp <=> adp + gtp  (cytosol)
   Genes: COBRAProtein475 [PAS_chr2-2_0059] or COBRAProtein441 [PAS_chr2-1_0769]

144. nucleoside-diphosphate kinase (ATP:UDP), EC 2.7.4.6
   atp + udp <=> adp + utp  (cytosol)
   Genes: COBRAProtein475 [PAS_chr2-2_0059]

145. nucleoside-triphosphatase (UTP), EC 3.6.1.5
   h2o + utp => h+ + phosphate + udp  (cytosol)
   Genes: COBRAProtein32 [PAS_chr1-1_0063]

146. CTP synthase (glutamine), EC 6.3.4.2
   h2o + l-glutamine + atp + utp => 2 h+ + phosphate + l-glutamate + adp + ctp  (cytosol)
   Genes: COBRAProtein1021 [PAS_chr4_0994]

147. CTP synthase (NH3), EC 6.3.4.2
   ammonium + atp + utp => 2 h+ + phosphate + adp + ctp  (cytosol)
   Genes: COBRAProtein1021 [PAS_chr4_0994]

148. UTP diphosphohydrolase, EC 3.6.1.19
   2 h2o + utp => 2 h+ + 2 phosphate + ump  (cytosol)
   Genes: COBRAProtein32 [PAS_chr1-1_0063] or COBRAProtein832 [PAS_chr3_1255]

149. 5'-nucleotidase (CMP), EC 3.1.3.5
   h2o + cmp => phosphate + cytidine  (cytosol)
   Genes: COBRAProtein134 [PAS_chr1-3_0130]

150. Cytidine hydrolase, EC 3.2.2.8
   h2o + cytidine => cytosine + d-ribose  (cytosol)

151. cytidine kinase (ATP), EC 2.7.1.48
   atp + cytidine => h+ + adp + cmp  (cytosol)
   Genes: COBRAProtein442 [PAS_chr2-1_0770]

152. cytidine deaminase, EC 3.5.4.5
   h2o + h+ + cytidine => ammonium + uridine  (cytosol)
   Genes: COBRAProtein727 [PAS_chr3_0726]

153. cytidine kinase (GTP), EC 2.7.1.48
   gtp + cytidine => h+ + gdp + cmp  (cytosol)
   Genes: COBRAProtein442 [PAS_chr2-1_0770]

154. orotidine-5'-phosphate decarboxylase, EC 4.1.1.23
   h+ + orotidine 5'-phosphate => co2 + ump  (cytosol)
   Genes: COBRAProtein652 [PAS_chr3_0381]

155. nucleoside-triphosphatase (ITP), EC 3.6.5.6
   h2o + itp => h+ + phosphate + idp  (cytosol)
   Genes: COBRAProtein32 [PAS_chr1-1_0063]

156. nucleoside-diphosphatase (IDP), EC 3.6.4.9
   h2o + idp => h+ + phosphate + imp  (cytosol)
   Genes: COBRAProtein32 [PAS_chr1-1_0063]

157. adentylate kinase (ITP)
   amp + itp <=> adp + idp  (cytosol)
   Genes: COBRAProtein624 [PAS_chr3_0257]

158. nucleoside-diphosphate kinase (ATP:IDP), EC 2.7.4.6
   atp + idp <=> adp + itp  (cytosol)
   Genes: COBRAProtein475 [PAS_chr2-2_0059]